E_coli_KTE31_388739.3_gf_def (MGXlab/DNNGIOR), a genome-scale metabolic model of an organism or community that the file does not name: subsystems with one or two reactions
The model file names no subsystems; reactions are grouped by the subsystem or pathway that their identifiers have in BiGG, VMH, KEGG or MetaCyc, so a group may be only a fragment of its pathway.

nitrogen fixation II (flavodoxin)
- N2 + 6 Reduced-flavodoxins + H2O + ATP + 7 H+ -> 2 NH3 + 6 Oxidized-flavodoxins + ADP + Phosphate in the cytosol. nitrogenase (flavodoxin) (EC 1.19.6.1), no gene assigned.

choline-O-sulfate degradation
- Choline sulfate + H2O -> Sulfate + Choline + H+ in the cytosol. Choline sulfate sulfohydrolase (EC 3.1.6.6), no gene assigned.

L-arginine degradation VII (arginase 3 pathway)
- Ornithine <-> L-Proline + NH3 in the cytosol. L-Ornithine ammonia-lyase(cyclizing) (EC 4.3.1.12), no gene assigned.

thiazole biosynthesis II (aerobic bacteria)
- (2R,5Z)-4-methyl-5-[2-(phosphonatooxy)ethylidene]-2,5-dihydro-1,3-thiazole-2-carboxylate + C-terminal Gly-Gly residue + 2 H2O + H+ -> C-terminal Gly-NH-CH(2)-C(O)SH residue + 1-deoxy-D-xylulose5-phosphate + Iminoglycine in the cytosol. thiazole synthase (EC 2.8.1.10), no gene assigned.

ATP biosynthesis
- ADP [cytosol] + Phosphate [cytosol] + 4 H+ [extracellular space] <-> H2O [cytosol] + ATP [cytosol] + 3 H+ [cytosol]. ATP synthase (four protons for one ATP) (periplasm) (EC 3.6.3.14, 7.1.2.2), no gene assigned.

superpathway of methylglyoxal degradation
- D-Lactate + Ubiquinone-8 -> Pyruvate + Ubiquinol-8 in the cytosol. D-lactate dehydrogenase (EC 1.1.-.-, 1.1.2.4, 1.1.5.-), no gene assigned.

superpathway of (Kdo)2-lipid A biosynthesis
- D-Arabinose5-phosphate <-> D-Ribulose5-phosphate in the cytosol. D-Arabinose-5-phosphate ketol-isomerase (EC 5.3.1.13), no gene assigned.

Starch and sucrose metabolism
- CTP + Glucose-1-phosphate -> CDP-glucose + PPi in the cytosol. CTP:D-glucose-1-phosphate cytidylyltransferase (EC 2.7.7.33), no gene assigned.

Butanoate metabolism
- Acetoacetate + ATP + CoA -> PPi + AMP + H+ + Acetoacetyl-CoA in the cytosol. Acetoacetate:CoA ligase (AMP-forming) (EC 6.2.1.16), no gene assigned.
- Butyryl-CoA + Acetate <-> Butyrate + Acetyl-CoA in the cytosol. Butanoyl-CoA:acetate CoA-transferase (EC 2.8.3.8), no gene assigned.

glycerol-3-phosphate to cytochrome bo oxidase electron transfer
- Glycerol-3-phosphate + Ubiquinone-8 -> Glycerone-phosphate + Ubiquinol-8 in the cytosol. glycerol-3-phosphate dehydrogenase (ubiquinone-8) (EC 1.1.5.3, 1.1.99.5), no gene assigned.
- Glycerol-3-phosphate + 2-Demethylmenaquinone 8 -> Glycerone-phosphate + 2-Demethylmenaquinol 8 in the cytosol. glycerol-3-phosphate dehydrogenase (demethylmenaquinone-8) (EC 1.1.5.3, 1.1.99.5), no gene assigned.

peptidoglycan biosynthesis IV (Enterococcus faecium)
- 2 Und-PP-{[beta-D-GlcNAc-(1->4)]-MurNAc-L-Ala-gamma-D-iGln-(6-N-beta-D-Asn)-L-Lys-D-Ala-D-Ala}2 + 3 H2O <-> 4 D-Alanine + a peptidoglycan tetramer with a D,D cross-link (Enterococcus faecium) + Bactoprenyl diphosphate in the cytosol. RXN-11351 (EC 3.4.16.4), no gene assigned.
- 2 Und-PP-{[beta-D-GlcNAc-(1->4)]-MurNAc-L-Ala-gamma-D-iGln-(6-N-beta-D-Asn)-L-Lys-D-Ala-D-Ala}2 <-> D-Alanine + a peptidoglycan tetramer with a D,D cross-link (Enterococcus faecium) in the cytosol. rxn45479_c0, no gene assigned.

lovastatin biosynthesis
- 11 NADPH + S-Adenosyl-L-methionine + Acetyl-CoA + 18 H+ + 8 Malonyl-CoA -> 6 H2O + 11 NADP + 9 CoA + 8 CO2 + S-Adenosyl-homocysteine + Dihydromonacolin L in the cytosol. acyl-CoA:malonyl-CoA C-acyltransferase (decarboxylating, oxoacyl- (EC 2.3.1.161), no gene assigned.

Taurine and hypotaurine metabolism
- Phosphate + Acetyl-CoA <-> Acetylphosphate + CoA in the cytosol. Acetyl-CoA:orthophosphate acetyltransferase (EC 2.3.1.8), no gene assigned.
- Sulfoacetaldehyde + Phosphate <-> Sulfite + Acetylphosphate in the cytosol. acetyl-phosphate:sulfite S-acetyltransferase (acyl-phosphate (EC 2.3.3.15), no gene assigned.

pentose phosphate pathway (oxidative branch) I
- D-glucose-6-phosphate + NADP <-> 6-phospho-D-glucono-1-5-lactone + NADPH + H+ in the cytosol. D-Glucose-6-phosphate:NADP+ 1-oxoreductase (EC 1.1.1.363, 1.1.1.49), no gene assigned.

thiosulfate disproportionation II (cytochrome)
- H2S2O3 + A(H2) <-> H2S + H+ + Sulfite + an oxidized electron carrier in the cytosol. thiosulfate reductase (disproportionating) (EC 1.97.1.-), no gene assigned.

Chloroalkane and chloroalkene degradation
- Trichloroacetate + 2 H2O <-> Oxalate + 4 H+ + 3 Cl- in the cytosol. R09157 (EC 3.8.1.-), no gene assigned.
- Trichloroacetate <-> CO2 in the cytosol. R09158, no gene assigned.

D-Alanine metabolism
- L-Alanine <-> D-Alanine in the cytosol. L-Alanine racemase (EC 5.1.1.1), no gene assigned.
- ATP + 2 D-Alanine -> ADP + Phosphate + H+ + Ala-Ala in the cytosol. D-AlanineD-Alanine ligase (ADP-forming) (EC 6.3.2.4), no gene assigned.

muropeptide degradation
- L-alanine-D-glutamate <-> L-alanine-L-glutamate in the cytosol. L-alanyl-gamma-glutamate epimerase (EC 5.1.1.-, 5.1.1.20), no gene assigned.

biotin biosynthesis II
- 8-Amino-7-oxononanoate + L-Lysine <-> Allysine + 7-8-Diaminononanoate in the cytosol. L-lysine:8-amino-7-oxononanoate aminotransferase (EC 2.6.1.105), no gene assigned.

L-carnitine degradation I
- Carnitinyl-CoA <-> crotonobetainyl-CoA + H2O in the cytosol. Carnityl-CoA dehydratse (EC 4.2.1.-, 4.2.1.149), no gene assigned.

phenylmercury acetate degradation
- Hg + NADP <-> Hg2+ + NADPH + H+ in the cytosol. Hg:NADP+ oxidoreductase (EC 1.16.1.1), no gene assigned.

Geraniol degradation
- 3-Hydroxy-3-(4-methylpent-3-en-1-yl)glutaryl-CoA <-> 7-Methyl-3-oxo-6-octenoyl-CoA + Acetate in the cytosol. 3-hydroxy-3-(4-methylpent-3-en-1-yl)glutaryl-CoA acetate-lyase (EC 4.1.3.26, 4.1.3.4), no gene assigned.

formaldehyde oxidation II (glutathione-dependent)
- NADP + S-(Hydroxymethyl)glutathione <-> NADPH + H+ + S-Formylglutathione in the cytosol. S-(hydroxymethyl)glutathione:NADP+ oxidoreductase (EC 1.1.1.284), no gene assigned.

Aminoacyl-tRNA biosynthesis
- tRNA(Pro) + ATP + L-Proline -> L-Prolyl-tRNA(Pro) + PPi + AMP + 2 H+ in the cytosol. L-Proline:tRNA(Pro) ligase (AMP-forming) (EC 6.1.1.15), no gene assigned.

aerobic respiration I (cytochrome c)
- NADH + H+ + Ubiquinone-8 -> NAD + Ubiquinol-8 in the cytosol. NADH dehydrogenase (ubiquinone-8 ) (EC 1.6.5.2, 1.6.5.3, 1.6.5.9), no gene assigned.
- Succinate + Ubiquinone-8 <-> Fumarate + Ubiquinol-8 in the cytosol. succinate dehydrogenase (irreversible) (EC 1.3.5.1, 1.3.99.1), no gene assigned.

guanylyl molybdenum cofactor biosynthesis
- Mo-molybdopterin + GTP <-> MGD + PPi in the cytosol. GTP:molybdenum cofactor guanylyltransferase (EC 2.7.7.77), no gene assigned.

sporopollenin precursors biosynthesis
- Lauroyl-CoA + H2O -> CoA + H+ + ddca in the cytosol. fatty-acid-CoA thioesterase (dodecanoate) (EC 3.1.2.2), no gene assigned.

bis(guanylyl molybdenum cofactor) biosynthesis
- Molybdopterin + H+ + Mo-molybdopterin <-> H2O + bis(molybdenum cofactor) in the cytosol. rxn41683_c0, no gene assigned.
- bis(molybdenum cofactor) + 2 GTP <-> bis(guanylyl molybdopterin) cofactor + 2 PPi in the cytosol. rxn44539_c0 (EC 2.7.7.77), no gene assigned.

adenosylcobalamin biosynthesis I (anaerobic)
- Sirohydrochlorin + Co2+ <-> 2 H+ in the cytosol. rxn41859_c0 (EC 4.99.1.3), no gene assigned.

L-phenylalanine degradation III
- Pyruvate + L-Phenylalanine <-> L-Alanine in the cytosol. rxn48224_c0, no gene assigned.

L-lysine biosynthesis I
- L-Aspartate4-semialdehyde + Pyruvate -> Dihydrodipicolinate + 2 H2O + H+ in the cytosol. L-Aspartate-4-semialdehyde hydro-lyase (adding pyruvate and (EC 4.2.1.52), no gene assigned.

yersiniabactin biosynthesis
- (salicyl)adenylate + 6 NADPH + 3 S-Adenosyl-L-methionine + 3 H+ + Malonyl-CoA + 3 L-Cysteine <-> Yersiniabactin + 8 H2O + 6 NADP + CoA + AMP in the cytosol. rxn44229_c0, no gene assigned.
- NADPH + 3 S-Adenosyl-L-methionine + 8 H+ + Malonyl-CoA + 3 L-Cysteine + (salicyl)adenylate -> 8 H2O + NADP + CoA + AMP + 3 S-Adenosyl-homocysteine + Yersiniabactin in the cytosol. yersiniabactin synthase, no gene assigned.

indolmycin biosynthesis
- Pyruvate + L-Tryptophan <-> L-Alanine in the cytosol. rxn46162_c0 (EC 2.6.1.99), no gene assigned.

Selenocompound metabolism
- Selenide + H2O + ATP -> Selenophosphate + Phosphate + AMP + 2 H+ in the cytosol. ATP:selenide, water phosphotransferase (EC 2.7.9.3), no gene assigned.

bis(tungstenpterin) cofactor biosynthesis
- tungstate [extracellular space] + H2O [cytosol] + ATP [cytosol] -> tungstate [cytosol] + ADP [cytosol] + Phosphate [cytosol] + H+ [cytosol]. tungstate transport via ABC system (periplasm) (EC 7.3.2.g), no gene assigned.

lipoate biosynthesis and incorporation III (Bacillus)
- Gcv-H + Octanoyl-ACP <-> N(6)-octanoyl-L-lysine residue + H+ + ACP in the cytosol. octanoyl:GcvH transferase (EC 2.3.1.181), no gene assigned.

Carbon fixation in photosynthetic organisms
- Sedoheptulose 1,7-bisphosphate <-> D-Erythrose4-phosphate + Glycerone-phosphate in the cytosol. Sedoheptulose 1,7-bisphosphate D-glyceraldehyde-3-phosphate-lyase (EC 4.1.2.-, 4.1.2.13), no gene assigned.
- D-fructose-6-phosphate + Glyceraldehyde3-phosphate <-> D-Xylulose5-phosphate + D-Erythrose4-phosphate in the cytosol. D-Fructose 6-phosphate:D-glyceraldehyde-3-phosphate glycolaldehyde (EC 2.2.1.1), no gene assigned.

pyruvate fermentation to acetate and lactate I
- NAD + CoA + Pyruvate -> NADH + CO2 + Acetyl-CoA in the cytosol. pyruvate:NAD+ 2-oxidoreductase (CoA-acetylating) (EC 1.2.1.-, 1.2.1.M10, 1.2.4.1), no gene assigned.

Styrene degradation
- Acrylamide + H2O -> Acrylate + NH3 in the cytosol. AMID5 (EC 3.5.1.4), no gene assigned.

(aminomethyl)phosphonate degradation
- H2O + PPi -> 2 Phosphate + H+ in the cytosol. Pyrophosphate phosphohydrolase (EC 3.6.1.1), no gene assigned.

Pentose and glucuronate interconversions
- 2,5-Dioxopentanoate + H2O + NADP -> NADPH + 2-Oxoglutarate + 2 H+ in the cytosol. 2,5-dioxopentanoate:NADP+ 5-oxidoreductase (EC 1.2.1.26, 1.2.1.3), no gene assigned.
- UTP + Glucose-1-phosphate -> PPi + UDP-glucose in the cytosol. UTP:alpha-D-glucose-1-phosphate uridylyltransferase (EC 2.7.7.9), no gene assigned.

Phosphonate and phosphinate metabolism
- (methyl)phosphonate + ATP -> RPnTP + Adenine in the cytosol. ATP:methylphosphonate 5-triphosphoribosyltransferase (EC 2.7.8.37), no gene assigned.

9-decynoate biosynthesis
- Decanoate + ATP + ACP -> PPi + AMP + H+ + Decanoyl-ACP in the cytosol. acyl-[acyl-carrier-protein] synthetase  (n-C10:0) (EC 6.2.1.20), no gene assigned.

Inositol phosphate metabolism
- Inositol 4-phosphate + H2O -> L-Inositol + Phosphate in the cytosol. myo-Inositol 4-phosphate phosphahydrolase (EC 3.1.3.25), no gene assigned.
- Inositol 1-phosphate + H2O -> L-Inositol + Phosphate in the cytosol. myo-Inositol 1-phosphate phosphahydrolase (EC 3.1.3.25), no gene assigned.

narbomycin, pikromycin and novapikromycin biosynthesis
- 5 NADPH + 12 H+ + Malonyl-CoA <-> Narbonolide + 2 H2O + 5 NADP + 7 CoA + 7 CO2 in the cytosol. rxn42178_c0 (EC 2.3.1.240), no gene assigned.

Carbon fixation pathways in prokaryotes
- Fumarate + FADH2 -> FAD + Succinate + H+ in the cytosol. Succinate:(acceptor) oxidoreductase (EC 1.3.99.1), no gene assigned.

rubber biosynthesis
- Farnesyldiphosphate + Isopentenyldiphosphate -> trans,trans,cis-Geranylgeranyl diphosphate + PPi + H+ in the cytosol. Farnesyl diphosphate:Isopentenyl diphosphate farnesyl transferase (EC 2.5.1.-), no gene assigned.

L-carnitine degradation II
- NAD + Carnitine <-> 3-Dehydrocarnitine + NADH + H+ in the cytosol. Carnitine:NAD+ 3-oxidoreductase (EC 1.1.1.108), no gene assigned.

Sulfur metabolism
- 3 H2O + 3 NADP + H2S <-> 3 NADPH + 3 H+ + Sulfite in the cytosol. hydrogen-sulfide:NADP+ oxidoreductase (EC 1.8.1.2, 1.8.2.2), no gene assigned.
- 3-phosphoadenylylsulfate + trdrd -> Adenosine 3-5-bisphosphate + H+ + Sulfite + trdox in the cytosol. adenosine 3',5'-bisphosphate,sulfite:oxidized-thioredoxin oxidoreductase (EC 1.8.4.8), no gene assigned.

Biosynthesis of 12-, 14- and 16-membered macrolides
- 6 NADPH + 12 H+ + Propionyl-CoA + 6 D-methylmalonyl-CoA <-> H2O + 6 NADP + 7 CoA + 6 CO2 + 6-Deoxyerythronolide B in the cytosol. propanoyl-CoA:(2S)-methylmalonyl-CoA malonyltransferase (cyclizing) (EC 2.3.1.94), no gene assigned.
- 5 NADPH + 12 H+ + Malonyl-CoA + 6 L-methylmalonyl-CoA <-> 2 H2O + 5 NADP + 7 CoA + 7 CO2 + Narbonolide in the cytosol. R06459, no gene assigned.

Biosynthesis of unsaturated fatty acids
- H2O + strcoa -> CoA + H+ + ocdca in the cytosol. fatty-acid-CoA thioesterase (octadecanoate) (EC 3.1.2.2), no gene assigned.

superoxide radicals degradation
- O2 + H2O2 -> 2 O2- + 2 H+ in the cytosol. Superoxide:superoxide oxidoreductase (EC 1.15.1.1), no gene assigned.

methylerythritol phosphate pathway I
- Oxidized-flavodoxins + H2O + 1-Hydroxy-2-methyl-2-butenyl 4-diphosphate <-> Reduced-flavodoxins + 2 H+ + 2-C-methyl-D-erythritol2-4-cyclodiphosphate in the cytosol. rxn43581_c0 (EC 1.17.7.3), no gene assigned.

ethylmalonyl-CoA pathway
- Mesaconyl-CoA + H2O <-> (2R,3S)-beta-methylmalyl-CoA in the cytosol. RXN-8960 (EC 4.2.1.148), no gene assigned.

Aminobenzoate degradation
- Benzamide + H2O -> Benzoate + NH3 in the cytosol. Acylamide aminohydrolase (EC 3.5.1.4), no gene assigned.
- 4-Nitrophenyl phosphate + H2O -> PNP + Phosphate in the cytosol. 4-Nitrophenyl phosphate phosphohydrolase (EC 3.1.3.1, 3.1.3.2, 3.1.3.41), no gene assigned.

adenosylcobalamin biosynthesis II (aerobic)
- S-Adenosyl-L-methionine + UroporphyrinogenIII <-> Precorrin 1 + S-Adenosyl-homocysteine + H+ in the cytosol. S-adenosyl-L-methionine:uroporphyrinogen-III C-methyltransferase (EC 2.1.1.107), no gene assigned.
- FMNH2 + O2 <-> dialurate + H+ + D-Erythrose4-phosphate + Dimethylbenzimidazole in the cytosol. rxn41287_c0 (EC 1.13.11.79), no gene assigned.

glutathionylspermidine biosynthesis
- ATP + GSH + Spermidine <-> ADP + Phosphate + H+ in the cytosol. rxn47459_c0 (EC 6.3.1.8), no gene assigned.

L-histidine degradation V
- Pyruvate + L-Histidine <-> L-Alanine in the cytosol. rxn45106_c0 (EC 2.6.1.58), no gene assigned.

dissimilatory sulfate reduction II (to thiosulfate)
- Sulfite + Trithionate + A(H2) <-> H2S2O3 + an oxidized electron carrier in the cytosol. R186-RXN, no gene assigned.

methanogenesis from trimethylamine
- (CH3)3N + MttC-Proteins + H+ <-> Methylated-MttC-Proteins + (CH3)2NH in the cytosol. trimethylamine-corrinoid protein Co-methyltransferase (EC 2.1.1.250), no gene assigned.

L-histidine degradation III
- L-Glutamate + 5-Formiminotetrahydrofolate <-> H4PteGlun + N-Formimino-L-glutamate in the cytosol. rxn47589_c0 (EC 2.1.2.5), no gene assigned.

N10-formyl-tetrahydrofolate biosynthesis
- NAD + Glycine + H4PteGlun <-> NADH + CO2 + NH3 in the cytosol. rxn43154_c0, no gene assigned.

cytidylyl molybdenum cofactor biosynthesis
- CTP + Mo-molybdopterin <-> MCD + PPi in the cytosol. CTP:molybdenum cofactor cytidylyltransferase (EC 2.7.7.76), no gene assigned.